A KEGG organism pathway
Organism: Klebsiella sp. X13 (Prokaryotes > Bacteria > Enterobacteria > Klebsiella)
Projected from a reference pathway through KEGG orthologs, so not all of it need apply to this organism.

Reactions
* Palmitoyl-CoA => Hexadecanoic acid. Palmitoyl-CoA + H2O <=> CoA + Hexadecanoic acid (R01274, EC 3.1.2.2, 3.1.2.20, 3.1.2.-). Catalysed by acyl-CoA thioesterase I: DSD31_19410; acyl-CoA thioesterase II: DSD31_19715; acyl-CoA thioesterase: DSD31_15030.

This pathway is Biosynthesis of unsaturated fatty acids - Klebsiella sp. X13.
KEGG pathway rao01040
Class: Metabolism > Lipid metabolism
